One subsystem of 908937.9 (emmamglass/PATHGENN), a genome-scale metabolic model of Prevotella dentalis DSM 3688: 10 reactions and 8 genes.
The model file names no subsystems; reactions are grouped by the subsystem or pathway that their identifiers have in BiGG, VMH, KEGG or MetaCyc, so a group may be only a fragment of its pathway.
The model names genes by KEGG entries, such as pdt:Prede_0299. These are probably homologs, not this organism's own genes.

reaction | equation | compartment | EC | gene rule | PMID
3,4-Dihydroxy-2-butanone 4-phosphate synthase | D-Ribulose5-phosphate => 3-4-dihydroxy-2-butanone4-phosphate + Formate + H+ | cytosol | 4.1.99.12 | pdt:Prede_0299 | -
5-amino-6-(D-ribitylamino)uracil butanedionetransferase | 4--1-D-Ribitylamino-5-aminouracil + 3-4-dihydroxy-2-butanone4-phosphate => 2 H2O + Phosphate + H+ + 6-7-Dimethyl-8--1-D-ribityllumazine | cytosol | 2.5.1.78 | pdt:Prede_2331 | -
6,7-Dimethyl-8-(1-D-ribityl)lumazine:6,7-dimethyl-8-(1-D-ribityl) | 2 6-7-Dimethyl-8--1-D-ribityllumazine + H+ => Riboflavin + 4--1-D-Ribitylamino-5-aminouracil | cytosol | 2.5.1.9 | pdt:Prede_1862 | -
ATP:riboflavin 5'-phosphotransferase | ATP + Riboflavin <=> ADP + FMN | cytosol | 2.7.1.26 | sbr:SY1_23010 or pdt:Prede_0018 | -
Fmn Hydrolase | H2O + FMN => Riboflavin + Phosphate + H+ | cytosol | 3.1.3.-, 3.1.3.102, 3.1.3.2 | erm:EYR00_04730 or pdt:Prede_1689 | -
ATP:FMN adenylyltransferase | ATP + FMN => PPi + FAD | cytosol | 2.7.7.2 | sbr:SY1_23010 or pdt:Prede_0018 | -
GTP 7,8-8,9-dihydrolase (diphosphate-forming) | 3 H2O + GTP => 2,5-Diamino-6-(5'-phosphoribosylamino)-4-pyrimidineone + PPi + Formate + 3 H+ | cytosol | 3.5.4.25 | pdt:Prede_0299 | -
2,5-Diamino-6-hydroxy-4-(5-phosphoribosylamino)-pyrimidine 2-aminohydrolase | H2O + H+ + 2,5-Diamino-6-(5'-phosphoribosylamino)-4-pyrimidineone => 5-Amino-6--5-phosphoribosylaminouracil + NH3 | cytosol | 3.5.4.26 | pdt:Prede_1206 | -
5-Amino-6-(5-Phosphoribitylamino)Uracil:Nadp+ 1'-Oxidoreductase | NADP + 5-Amino-6--5-phosphoribitylaminouracil <=> NADPH + H+ + 5-Amino-6--5-phosphoribosylaminouracil | cytosol | 1.1.1.193 | pdt:Prede_1206 | -
5-amino-6-(5-phosphoribitylamino)uracil phosphatase | 5-Amino-6--5-phosphoribitylaminouracil + H2O => 4--1-D-Ribitylamino-5-aminouracil + Phosphate | cytosol | 3.1.3.-, 3.1.3.104 | erm:EYR00_04730 or pdt:Prede_1689 | -

Subsystem: Riboflavin metabolism